Amino sugar and nucleotide sugar metabolism in Saccharomyces cerevisiae S288C
Subsystem of The Consensus Genome-Scale Metabolic Model of Yeast (hongzhonglu/digital_cell_course), a genome-scale metabolic model of Saccharomyces cerevisiae S288C. It holds 4 reactions and 4 genes.

- alpha-D-glucosamine 6-phosphate + H2O -> ammonium + D-fructose 6-phosphate in the cytoplasm. glucosamine-6-phosphate deaminase, no gene assigned. PMID 369615.
- acetyl-CoA + alpha-D-glucosamine 6-phosphate -> CoA + H+ + N-acetyl-D-glucosamine 6-phosphate in the cytoplasm. N-acetylglucosamine-6-phosphate synthase (EC 2.3.1.4), encoded by GNA1. PMID 9867860. alternative MetaNetX ID MNXR124394 (PR #220) | rxnDirection curated (PR #227)
- NADH + 2 Ferricytochrome b5 <-> H+ + NAD + 2 Ferrocytochrome b5 in the endoplasmic reticulum membrane. NADH:ferricytochrome-b5 oxidoreductase (EC 1.6.2.2), encoded by CBR1 or PGA3. added after new annotation (PR #142)
- NADH + 2 Ferricytochrome b5 <-> H+ + NAD + 2 Ferrocytochrome b5 in the mitochondrion. NADH-cytochrome b5 reductase 1 (EC 1.6.2.2) (Microsomal cytochrome b reductase) (P35), encoded by CBR1 or MCR1 or PGA3. added after new annotation (PR #142)

Genes: GNA1, CBR1, PGA3, MCR1